Pyruvate metabolism in Enterococcus faecalis B878
Subsystem of AGORA2 Enterococcus faecalis B878, a genome-scale metabolic model of Enterococcus faecalis B878, version 2.01. It holds 17 reactions and 23 genes.

1. acetaldehyde dehydrogenase (acetylating), EC 1.2.1.10
   Acetaldehyde + CoA + NAD+ ⇌ Acetyl-CoA + H+ + NADH  (cytosol)
   Genes: SAY_RS10665 or SAY_RS07065

2. Acetyl-CoA:carbon-dioxide ligase (ADP-forming), EC 6.4.1.2
   Acetyl-CoA + Carboxybiotin-carboxyl-carrier protein → Holocarboxylase (biotin covalent bound to Lys residue of apoC) + Malonyl-CoA  (cytosol)
   Genes: SAY_RS16455 and SAY_RS16450

3. Pyruvate-flavodoxin oxidoreductase (EC 1.2.7.-), EC 1.2.7.1
   Acetyl-CoA + CO2 + Reduced ferredoxin ⇌ CoA + Oxidized ferredoxin + H+ + Pyruvate  (cytosol)
   Genes: SAY_RS13235 or SAY_RS14720

4. pyruvate formate lyase, EC 2.3.1.54
   CoA + Pyruvate → Acetyl-CoA + Formate  (cytosol)
   Genes: SAY_RS10610 or SAY_RS10605

5. phosphotransacetylase, EC 2.3.1.8
   Acetyl-CoA + phosphate ⇌ Acetyl phosphate + CoA  (cytosol)
   Genes: SAY_RS07310

6. acetate kinase, EC 2.7.2.1
   Acetate + ATP ⇌ Acetyl phosphate + ADP  (cytosol)
   Genes: SAY_RS12340

7. alcohol dehydrogenase (glycerol), EC 1.1.1.1
   D-Glyceraldehyde + H+ + NADH ⇌ Glycerol + NAD+  (cytosol)
   Genes: SAY_RS11605 or SAY_RS07065 or SAY_RS10710

8. alcohol dehydrogenase (butanol), EC 1.1.1.-
   butanol + NAD+ ⇌ Butanal + H+ + NADH  (cytosol)
   Genes: SAY_RS18985 and unknown gene

9. Dihydroxyacetone phosphotransferase, EC 2.7.1.121
   glycerone + Phosphoenolpyruvate → Dihydroxyacetone phosphate + Pyruvate  (cytosol)
   Genes: SAY_RS09395 or SAY_RS09395 or SAY_RS09405 or SAY_RS09400

10. Methylglyoxal Synthase, EC 4.2.3.3
   Dihydroxyacetone phosphate → methylglyoxal + phosphate  (cytosol)
   Genes: SAY_RS07260

11. Lactoylglutathione Lyase, EC 4.4.1.5
   Reduced glutathione + methylglyoxal → (R)-S-lactoylglutathionate(1-)  (cytosol)
   Genes: SAY_RS08320

12. Hydroxyacylglutathione Hydrolase, EC 3.1.2.6
   H2O + (R)-S-lactoylglutathionate(1-) → Reduced glutathione + H+ + D-lactate  (cytosol)
   Genes: SAY_RS14285

13. Lactaldehyde Dehydrogenase, EC 1.2.1.22
   H2O + (S)-lactaldehyde + NAD+ → 2 H+ + L-lactate + NADH  (cytosol)
   Genes: SAY_RS19265

14. L-Lactate dehydrogenase, irreversible
   2 Ferricytochrome c + L-lactate → 2 Ferrocytochrome C + 2 H+ + Pyruvate  (cytosol)
   Genes: SAY_RS19270 or SAY_RS05855

15. L-Lactate dehydrogenase (ubiquinone), EC 1.1.2.3
   L-lactate + Ubiquinone-8 → Pyruvate + Ubiquinol-8  (cytosol)
   Genes: SAY_RS19270 or SAY_RS05855

16. L-Lactate dehydrogenase (menaquinone), EC 1.1.2.3
   L-lactate + Menaquinone 8 → Menaquinol 8 + Pyruvate  (cytosol)
   Genes: SAY_RS05855 or SAY_RS19270

17. Malic Enzyme (NADP), EC 1.1.1.40
   L-malate + NADP+ → CO2 + NADPH + Pyruvate  (cytosol)
   Genes: SAY_RS08645